Pathway: Fructose and mannose metabolism - Stutzerimonas stutzeri ATCC 17588 = LMG 11199
KEGG pathway psz00051
Organism: Stutzerimonas stutzeri ATCC 17588 = LMG 11199 (Prokaryotes > Bacteria > other Gammaproteobacteria > Stutzerimonas)
Projected from a reference pathway through KEGG orthologs, so not all of it need apply to this organism.
Class: Metabolism > Carbohydrate metabolism

[GDP-Man biosynthesis, Fru-6P => GDP-Man (module M01000, complete in this genome)]
Step 1: D-Fructose 6-phosphate <=> D-Mannose 6-phosphate. D-Mannose 6-phosphate <=> D-Fructose 6-phosphate (R00772, EC 5.3.1.8). Catalysed by mannose-1-phosphate guanylyltransferase / mannose-6-phosphate isomerase: algA (PSTAB_1070).
Step 2: D-Mannose 6-phosphate <=> D-Mannose 1-phosphate (R01818, EC 5.4.2.8). Catalysed by phosphomannomutase / phosphoglucomutase: PSTAB_0506.
Step 3: D-Mannose 1-phosphate => GDP-mannose. GTP + D-Mannose 1-phosphate <=> Diphosphate + GDP-mannose (R00885, EC 2.7.7.13). Catalysed by mannose-1-phosphate guanylyltransferase / mannose-6-phosphate isomerase: algA.

[Further reactions]
D-Fructose => D-Fructose 6-phosphate. ATP + D-Fructose <=> ADP + D-Fructose 6-phosphate (R00760, EC 2.7.1.4). Catalysed by fructokinase: mtlZ (PSTAB_2074).
D-Fructose 6-phosphate => D-Fructose 1,6-bisphosphate. ATP + D-Fructose 6-phosphate <=> ADP + D-Fructose 1,6-bisphosphate (R00756, EC 2.7.1.11). Catalysed by 6-phosphofructokinase 2: PSTAB_2302.
D-Fructose 1,6-bisphosphate => D-Fructose 6-phosphate. D-Fructose 1,6-bisphosphate + H2O <=> D-Fructose 6-phosphate + Orthophosphate (R00762, EC 3.1.3.11). Catalysed by fructose-1,6-bisphosphatase I: PSTAB_0355.
D-Fructose 1,6-bisphosphate <=> D-Glyceraldehyde 3-phosphate. D-Fructose 1,6-bisphosphate <=> Glycerone phosphate + D-Glyceraldehyde 3-phosphate (R01068, EC 4.1.2.13). Catalysed by fructose-bisphosphate aldolase, class II: PSTAB_3877.
D-Glyceraldehyde 3-phosphate <=> Glycerone phosphate (R01015, EC 5.3.1.1). Catalysed by triosephosphate isomerase (TIM): tpiA (PSTAB_3361).
D-Fructose 1-phosphate <=> Glycerone phosphate + D-Glyceraldehyde (R02568, EC 4.1.2.13). Catalysed by fructose-bisphosphate aldolase, class II: PSTAB_3877.
D-Fructose 1-phosphate => D-Fructose 1,6-bisphosphate. ATP + D-Fructose 1-phosphate <=> ADP + D-Fructose 1,6-bisphosphate (R13203, EC 2.7.1.56). Catalysed by 1-phosphofructokinase: fruK (PSTAB_0890).
D-Fructose => D-Fructose 1-phosphate. Protein N(pi)-phospho-L-histidine + D-Fructose <=> Protein histidine + D-Fructose 1-phosphate (R03232, EC 2.7.1.202). Catalysed by fructose PTS system EIIB component: fruA (PSTAB_0891).
L-Fucose => L-Fucono-1,5-lactone. L-Fucose + NAD+ <=> L-Fucono-1,5-lactone + NADH + H+ (R08926, EC 1.1.1.122). Catalysed by D-threo-aldose 1-dehydrogenase: PSTAB_1902.
Mannitol <=> D-Fructose. Mannitol + NAD+ <=> D-Fructose + NADH + H+ (R00868, EC 1.1.1.67). Catalysed by mannitol 2-dehydrogenase: uxuB (PSTAB_2080).

[Modules complete in this genome]
GDP-Man biosynthesis, Fru-6P => GDP-Man (M01000)
